Membrane Lipid Metabolism in an organism or community that the file does not name
Subsystem of GCF_022845735.1 (pascalaldo/bigg_models_data), a genome-scale metabolic model of an organism or community that the file does not name. It holds 9 reactions and 11 genes.
The model file names no subsystems; reactions are grouped by the subsystem or pathway that their identifiers have in BiGG, VMH, KEGG or MetaCyc, so a group may be only a fragment of its pathway.

reaction | equation | compartment | EC | gene rule | PMID
Acetyl-CoA C-acetyltransferase | 2 Acetyl-CoA <=> Acetoacetyl-CoA + Coenzyme A | cytosol | 2.3.1.9 | CLOINNGCF_022845735_13880 or CLOINNGCF_022845735_13885 | -
Acetyl-CoA C-acyltransferase (tetradecanoyl-CoA) (r) | Acetyl-CoA + Tetradecanoyl-CoA (n-C14:0CoA) <=> 3-Oxohexadecanoyl-CoA + Coenzyme A | cytosol | 2.3.1.155, 2.3.1.16, 2.3.1.9 | - | -
3-hydroxyacyl-CoA dehydrogenase (3-oxohexadecanoyl-CoA) | 3-Oxohexadecanoyl-CoA + H+ + Nicotinamide adenine dinucleotide - reduced <=> (S)-3-Hydroxyhexadecanoyl-CoA + Nicotinamide adenine dinucleotide | cytosol | 1.1.1.211, 1.1.1.35 | - | -
3-hydroxyacyl-CoA dehydratase (3-hydroxyhexadecanoyl-CoA) | (S)-3-Hydroxyhexadecanoyl-CoA <=> H2O + Trans-Hexadec-2-enoyl-CoA | cytosol | 4.2.1.17, 4.2.1.74 | - | -
Acyl-CoA dehydrogenase (hexadecanoyl-CoA) | Flavin adenine dinucleotide oxidized + Palmitoyl-CoA (n-C16:0CoA) <=> Flavin adenine dinucleotide reduced + Trans-Hexadec-2-enoyl-CoA | cytosol | 1.3.3.6, 1.3.8.7, 1.3.8.8, 1.3.8.9, 1.3.99.-, 1.3.99.3 | - | -
Acetyl-CoA carboxylase | Acetyl-CoA + ATP + Bicarbonate => ADP + H+ + Malonyl CoA + Phosphate | cytosol | 6.4.1.2 | CLOINNGCF_022845735_16860 or CLOINNGCF_022845735_16865 or (CLOINNGCF_022845735_16850 and CLOINNGCF_022845735_16855) or (CLOINNGCF_022845735_16850 and CLOINNGCF_022845735_16860) or (CLOINNGCF_022845735_16855 and CLOINNGCF_022845735_16860 and CLOINNGCF_022845735_16865) or (CLOINNGCF_022845735_06075 and CLOINNGCF_022845735_16850 and CLOINNGCF_022845735_16855 and CLOINNGCF_022845735_16860) or (CLOINNGCF_022845735_06075 and CLOINNGCF_022845735_16855 and CLOINNGCF_022845735_16860 and CLOINNGCF_022845735_16865) or (CLOINNGCF_022845735_16850 and CLOINNGCF_022845735_16855 and CLOINNGCF_022845735_16860 and CLOINNGCF_022845735_16865) | -
3-hydroxyacyl-CoA dehydrogenase (acetoacetyl-CoA) | (S)-3-Hydroxybutanoyl-CoA + Nicotinamide adenine dinucleotide => Acetoacetyl-CoA + H+ + Nicotinamide adenine dinucleotide - reduced | cytosol | 1.1.1.35 | CLOINNGCF_022845735_13860 | -
Acyl-CoA dehydrogenase (butanoyl-CoA) | Butanoyl-CoA + Flavin adenine dinucleotide oxidized => Crotonoyl-CoA + Flavin adenine dinucleotide reduced | cytosol | 1.3.3.6, 1.3.8.1, 1.3.8.7, 1.3.99.-, 1.3.99.3 | - | -
Acyl-CoA dehydrogenase (butanoyl-CoA) | Crotonoyl-CoA + Flavin adenine dinucleotide reduced => Butanoyl-CoA + Flavin adenine dinucleotide oxidized | cytosol | - | CLOINNGCF_022845735_13865 or CLOINNGCF_022845735_13870 or CLOINNGCF_022845735_13875 | -

Genes: CLOINNGCF_022845735_13880, CLOINNGCF_022845735_13885, CLOINNGCF_022845735_16860, CLOINNGCF_022845735_16865, CLOINNGCF_022845735_16850, CLOINNGCF_022845735_16855, CLOINNGCF_022845735_06075, CLOINNGCF_022845735_13865, CLOINNGCF_022845735_13870, CLOINNGCF_022845735_13875, CLOINNGCF_022845735_13860